De Novo Triacylglycerol Biosynthesis TG(8:0/i-13:0/a-21:0) (PW163877)

Organism: Bos taurus
Category: Metabolic
Propagated by homology from PW038464

Description
A triglyceride (TG, triacylglycerol, TAG, or triacylglyceride) is an ester derived from glycerol and three fatty acids. Triglycerides are the main constituents of body fat in humans and other animals, as well as vegetable fat. They are also present in the blood to enable the bidirectional transference of adipose fat and blood glucose from the liver, and are a major component of human skin oils. (Wikipedia) De novo biosynthesis of triglycerides is also known as the phosphatidic acid pathway, and it is mainly associated with the liver and adipose tissue. All membrane-localized enzymes are coloured dark green in the image. First, dihydroxyacetone phosphate (or glycerone phosphate) from glycolysis is used by the cytosolic enzyme glycerol-3-phosphate dehydrogenase [NAD(+)] to synthesize sn-glycerol 3-phosphate. Second, the mitochondrial outer membrane enzyme glycerol-3-phosphate acyltransferase esterifies an acyl-group to the sn-1 position of sn-glycerol 3-phosphate to form 1-acyl-sn-glycerol 3-phosphate (lysophosphatidic acid or LPA). The next three steps are localized to the endoplasmic reticulum membrane. The enzyme 1-acyl-sn-glycerol-3-phosphate acyltransferase converts LPA into phosphatidic acid (1,2-diacyl-sn-glycerol 3-phosphate) by esterifying an acyl-group to the sn-2 position of the glycerol backbone. Next, magnesium-dependent phosphatidate phosphatase catalyzes the conversion of phosphatidic acid into diacylglycerol. Last, the enzyme diacylglycerol O-acyltransferase synthesizes triacylglycerol from diacylglycerol and a fatty acyl-CoA.

Proteins
Glycerol-3-phosphate dehydrogenase [NAD(+)], cytoplasmic (GPD1, Q5EA88)

Metabolites
Anteisoheneicosanoyl-CoA; Coenzyme A; DG(8:0/i-13:0/0:0); Dihydroxyacetone phosphate; Glycerol 3-phosphate; Hydrogen Ion; Isotridecanoyl-CoA; LysoPA(8:0/0:0); NAD; NADH; Octanoyl-CoA; PA(8:0/i-13:0); Phosphate; TG(8:0/i-13:0/a-21:0); Water

Reactions among these elements
1. Dihydroxyacetone phosphate + NADH => Glycerol 3-phosphate + NAD; enzyme: Glycerol-3-phosphate dehydrogenase [NAD(+)], cytoplasmic (GPD1)
2. Octanoyl-CoA + Glycerol 3-phosphate => Coenzyme A + LysoPA(8:0/0:0); enzyme: Glycerol-3-phosphate acyltransferase (GNPAT)
3. LysoPA(8:0/0:0) + Isotridecanoyl-CoA => Coenzyme A + PA(8:0/i-13:0); enzyme: 1-Acyl-sn-glycerol-3-phosphate acyltransferase (AGPAT1)
4. PA(8:0/i-13:0) + Water => DG(8:0/i-13:0/0:0) + Phosphate; enzyme: Phosphatidate phosphatase
5. DG(8:0/i-13:0/0:0) + Anteisoheneicosanoyl-CoA => TG(8:0/i-13:0/a-21:0) + Coenzyme A; enzyme: Diacylglycerol O-acyltransferase